Cardiolipin Biosynthesis CL(i-13:0/i-15:0/18:2(9Z,11Z)/i-14:0) (SMP0057870, PW058795)

Organism: Homo sapiens
Category: Disease

Summary
Cardiolipin (CL) is an important component of the inner mitochondrial membrane where it constitutes about 20% of the total lipid composition. It is essential for the optimal function of numerous enzymes that are involved in mitochondrial energy metabolism. (Wikipedia) Cardiolipin biosynthesis occurs mainly in the mitochondria, but there also exists an alternative synthesis route for CDP-diacylglycerol that takes place in the endoplasmic reticulum. This second route may supplement this pathway. All membrane-localized enzymes are coloured dark green in the image. First, dihydroxyacetone phosphate (or glycerone phosphate) from glycolysis is used by the cytosolic enzyme glycerol-3-phosphate dehydrogenase [NAD(+)] to synthesize sn-glycerol 3-phosphate. Second, the mitochondrial outer membrane enzyme glycerol-3-phosphate acyltransferase esterifies an acyl-group to the sn-1 position of sn-glycerol 3-phosphate to form 1-acyl-sn-glycerol 3-phosphate (lysophosphatidic acid or LPA). Third, the enzyme 1-acyl-sn-glycerol-3-phosphate acyltransferase converts LPA into phosphatidic acid (PA or 1,2-diacyl-sn-glycerol 3-phosphate) by esterifying an acyl-group to the sn-2 position of the glycerol backbone. PA is then transferred to the inner mitochondrial membrane to continue cardiolipin synthesis. Fourth, magnesium-dependent phosphatidate cytidylyltransferase catalyzes the conversion of PA into CDP-diacylglycerol. Fifth, CDP-diacylglycerol--glycerol-3-phosphate 3-phosphatidyltransferase synthesizes phosphatidylglycerophosphate (PGP). Sixth, phosphatidylglycerophosphatase and protein-tyrosine phosphatase dephosphorylates PGP to form phosphatidylglycerol (PG). Last, cardiolipin synthase catalyzes the synthesis of cardiolipin by transferring a phosphatidyl group from a second CDP-diacylglycerol to PG. It requires a divalent metal cation cofactor. Newly synthesized cardiolipins undergo remodeling, a process carried out by the enzyme tafazzin. A mutated tafazzin gene disrupts this post-synthetic remodeling and causes Barth syndrome (BTHS), an X-linked human disease (PMID: 16973164). BTHS patients seem to lack acyl specificity and consequently, many potential cardiolipin species can exist (PMID: 16226238).

Reactions
1. NADH + Dihydroxyacetone phosphate + Hydrogen Ion => NAD + Glycerol 3-phosphate; enzyme: Glycerol-3-phosphate dehydrogenase [NAD(+)], cytoplasmic (GPD1)
2. Isotridecanoyl-CoA + Glycerol 3-phosphate => Coenzyme A + LPA(i-13:0/0:0); enzyme: Glycerol-3-phosphate acyltransferase 1, mitochondrial (GPAM)
3. LPA(i-13:0/0:0) + Isopentadecanoyl-CoA => Coenzyme A + PA(i-13:0/i-15:0); enzyme: 1-acyl-sn-glycerol-3-phosphate acyltransferase epsilon (AGPAT5)
4. PA(i-13:0/i-15:0) + Cytidine triphosphate => CDP-DG(i-13:0/i-15:0) + Pyrophosphate; enzyme: Phosphatidate cytidylyltransferase 2 (CDS2); EC 2.7.7.41
5. CDP-DG(i-13:0/i-15:0) + Glycerol 3-phosphate => Cytidine monophosphate + PGP(i-13:0/i-15:0); enzyme: CDP-diacylglycerol--glycerol-3-phosphate 3-phosphatidyltransferase, mitochondrial (PGS1); EC 2.7.8.5
6. Water + PGP(i-13:0/i-15:0) => PG(i-13:0/i-15:0) + Phosphate; enzyme: Phosphatidylglycerophosphatase and protein-tyrosine phosphatase 1 (PTPMT1)
7. PG(i-13:0/i-15:0) + CDP-DG(18:2(9Z,11Z)/i-14:0) => Cytidine monophosphate + CL(i-13:0/i-15:0/18:2(9Z,11Z)/i-14:0); enzyme: Cardiolipin synthase (CRLS1)

Linked pathways
Glycolysis via Dihydroxyacetone phosphate

Proteins
Phosphatidate cytidylyltransferase 2 (CDS2, O95674); Cardiolipin synthase (CRLS1, Q9UJA2); CDP-diacylglycerol--glycerol-3-phosphate 3-phosphatidyltransferase, mitochondrial (PGS1, Q32NB8); Glycerol-3-phosphate acyltransferase 1, mitochondrial (GPAM, Q9HCL2); Glycerol-3-phosphate dehydrogenase [NAD(+)], cytoplasmic (GPD1, P21695); Phosphatidylglycerophosphatase and protein-tyrosine phosphatase 1 (PTPMT1, Q8WUK0); 1-acyl-sn-glycerol-3-phosphate acyltransferase epsilon (AGPAT5, Q9NUQ2)

Metabolites
CDP-DG(18:2(9Z,11Z)/i-14:0); CDP-DG(i-13:0/i-15:0); CL(i-13:0/i-15:0/18:2(9Z,11Z)/i-14:0); Coenzyme A; Cytidine monophosphate; Cytidine triphosphate; Dihydroxyacetone phosphate; Glycerol 3-phosphate; Hydrogen Ion; Isopentadecanoyl-CoA; Isotridecanoyl-CoA; LPA(i-13:0/0:0); NAD; NADH; PA(i-13:0/i-15:0); PG(i-13:0/i-15:0); PGP(i-13:0/i-15:0); Phosphate; Pyrophosphate; Water

References
PMID 16678169, PMID 21173190, PMID 22409430, PMID 18238778, PMID 16460752, PMID 24549054, PMID 7772607, PMID 14702039, PMID 17974005